Pathway: Metabolic pathways - Aliiroseovarius crassostreae (part 1 of 8)
KEGG pathway acro01100
Organism: Aliiroseovarius crassostreae (Prokaryotes > Bacteria > Alphaproteobacteria > Aliiroseovarius)
Projected from a reference pathway through KEGG orthologs, so not all of it need apply to this organism.
Class: Pathway map

[Fatty acid biosynthesis, elongation (module M00083, complete in this genome)]
Step 1: Acetyl-[acyl-carrier protein] + Malonyl-[acyl-carrier protein] <=> Acetoacetyl-[acp]. Acetyl-[acyl-carrier protein] + Malonyl-[acyl-carrier protein] <=> Acetoacetyl-[acp] + CO2 + Acyl-carrier protein (R04355, EC 2.3.1.179, 2.3.1.41). Catalysed by 3-oxoacyl-[acyl-carrier-protein] synthase I: fabB (K3J57_11015); 3-oxoacyl-[acyl-carrier-protein] synthase II: fabF (K3J57_05105).
Step 2: Acetoacetyl-[acp] <=> (3R)-3-Hydroxybutanoyl-[acyl-carrier protein]. (3R)-3-Hydroxybutanoyl-[acyl-carrier protein] + NADP+ <=> Acetoacetyl-[acp] + NADPH + H+ (R04533, EC 1.1.1.100). Catalysed by 3-oxoacyl-[acyl-carrier protein] reductase: K3J57_03085, fabG (K3J57_05095), K3J57_08305.
Step 3: (3R)-3-Hydroxybutanoyl-[acyl-carrier protein] <=> But-2-enoyl-[acyl-carrier protein]. (3R)-3-Hydroxybutanoyl-[acyl-carrier protein] <=> But-2-enoyl-[acyl-carrier protein] + H2O (R04428, EC 4.2.1.59). Catalysed by 3-hydroxyacyl-[acyl-carrier protein] dehydratase / trans-2-decenoyl-[acyl-carrier protein] isomerase: fabA (K3J57_11010); 3-hydroxyacyl-[acyl-carrier-protein] dehydratase: fabZ (K3J57_06820).
Step 4: But-2-enoyl-[acyl-carrier protein] <=> Butyryl-[acp]. Butyryl-[acp] + NAD+ <=> But-2-enoyl-[acyl-carrier protein] + NADH + H+ (R04429, EC 1.3.1.9). Catalysed by enoyl-[acyl-carrier protein] reductase I: fabI (K3J57_07515), K3J57_11020. Alternatively: Butyryl-[acp] + NADP+ <=> But-2-enoyl-[acyl-carrier protein] + NADPH + H+ (R04430, EC 1.3.1.10). Catalysed by enoyl-[acyl-carrier protein] reductase I: fabI, K3J57_11020.
Step 5: Butyryl-[acp] + Malonyl-[acyl-carrier protein] <=> 3-Oxohexanoyl-[acp]. Butyryl-[acp] + Malonyl-[acyl-carrier protein] <=> 3-Oxohexanoyl-[acp] + CO2 + Acyl-carrier protein (R04952, EC 2.3.1.179, 2.3.1.41). Catalysed by 3-oxoacyl-[acyl-carrier-protein] synthase I: fabB; 3-oxoacyl-[acyl-carrier-protein] synthase II: fabF.
Step 6: 3-Oxohexanoyl-[acp] <=> (3R)-3-Hydroxyhexanoyl-[acyl-carrier protein]. (3R)-3-Hydroxyhexanoyl-[acyl-carrier protein] + NADP+ <=> 3-Oxohexanoyl-[acp] + NADPH + H+ (R04953, EC 1.1.1.100). Catalysed by 3-oxoacyl-[acyl-carrier protein] reductase: K3J57_03085, fabG, K3J57_08305.
Step 7: (3R)-3-Hydroxyhexanoyl-[acyl-carrier protein] <=> trans-Hex-2-enoyl-[acp]. (3R)-3-Hydroxyhexanoyl-[acyl-carrier protein] <=> trans-Hex-2-enoyl-[acp] + H2O (R04954, EC 4.2.1.59). Catalysed by 3-hydroxyacyl-[acyl-carrier protein] dehydratase / trans-2-decenoyl-[acyl-carrier protein] isomerase: fabA; 3-hydroxyacyl-[acyl-carrier-protein] dehydratase: fabZ.
Step 8: trans-Hex-2-enoyl-[acp] <=> Hexanoyl-[acp]. Hexanoyl-[acp] + NAD+ <=> trans-Hex-2-enoyl-[acp] + NADH + H+ (R04955, EC 1.3.1.9). Catalysed by enoyl-[acyl-carrier protein] reductase I: fabI, K3J57_11020. Alternatively: Hexanoyl-[acp] + NADP+ <=> trans-Hex-2-enoyl-[acp] + NADPH + H+ (R04956, EC 1.3.1.10). Catalysed by enoyl-[acyl-carrier protein] reductase I: fabI, K3J57_11020.
Step 9: Hexanoyl-[acp] + Malonyl-[acyl-carrier protein] <=> 3-Oxooctanoyl-[acp]. Hexanoyl-[acp] + Malonyl-[acyl-carrier protein] <=> 3-Oxooctanoyl-[acp] + CO2 + Acyl-carrier protein (R04957, EC 2.3.1.179, 2.3.1.41). Catalysed by 3-oxoacyl-[acyl-carrier-protein] synthase I: fabB; 3-oxoacyl-[acyl-carrier-protein] synthase II: fabF.
Step 10: 3-Oxooctanoyl-[acp] <=> (3R)-3-Hydroxyoctanoyl-[acyl-carrier protein]. (3R)-3-Hydroxyoctanoyl-[acyl-carrier protein] + NADP+ <=> 3-Oxooctanoyl-[acp] + NADPH + H+ (R04536, EC 1.1.1.100). Catalysed by 3-oxoacyl-[acyl-carrier protein] reductase: K3J57_03085, fabG, K3J57_08305.
Step 11: (3R)-3-Hydroxyoctanoyl-[acyl-carrier protein] <=> trans-Oct-2-enoyl-[acp]. (3R)-3-Hydroxyoctanoyl-[acyl-carrier protein] <=> trans-Oct-2-enoyl-[acp] + H2O (R04537, EC 4.2.1.59). Catalysed by 3-hydroxyacyl-[acyl-carrier protein] dehydratase / trans-2-decenoyl-[acyl-carrier protein] isomerase: fabA; 3-hydroxyacyl-[acyl-carrier-protein] dehydratase: fabZ.
Step 12: trans-Oct-2-enoyl-[acp] <=> Octanoyl-[acp]. Octanoyl-[acp] + NAD+ <=> trans-Oct-2-enoyl-[acp] + NADH + H+ (R04958, EC 1.3.1.9). Catalysed by enoyl-[acyl-carrier protein] reductase I: fabI, K3J57_11020. Alternatively: Octanoyl-[acp] + NADP+ <=> trans-Oct-2-enoyl-[acp] + NADPH + H+ (R04959, EC 1.3.1.10). Catalysed by enoyl-[acyl-carrier protein] reductase I: fabI, K3J57_11020.
Step 13: Octanoyl-[acp] + Malonyl-[acyl-carrier protein] <=> 3-Oxodecanoyl-[acp]. Octanoyl-[acp] + Malonyl-[acyl-carrier protein] <=> 3-Oxodecanoyl-[acp] + CO2 + Acyl-carrier protein (R04960, EC 2.3.1.179, 2.3.1.41). Catalysed by 3-oxoacyl-[acyl-carrier-protein] synthase I: fabB; 3-oxoacyl-[acyl-carrier-protein] synthase II: fabF.
Step 14: 3-Oxodecanoyl-[acp] <=> (3R)-3-Hydroxydecanoyl-[acyl-carrier protein]. (3R)-3-Hydroxydecanoyl-[acyl-carrier protein] + NADP+ <=> 3-Oxodecanoyl-[acp] + NADPH (R04534, EC 1.1.1.100). Catalysed by 3-oxoacyl-[acyl-carrier protein] reductase: K3J57_03085, fabG, K3J57_08305.
Step 15: (3R)-3-Hydroxydecanoyl-[acyl-carrier protein] <=> trans-Dec-2-enoyl-[acp]. (3R)-3-Hydroxydecanoyl-[acyl-carrier protein] <=> trans-Dec-2-enoyl-[acp] + H2O (R04535, EC 4.2.1.59). Catalysed by 3-hydroxyacyl-[acyl-carrier protein] dehydratase / trans-2-decenoyl-[acyl-carrier protein] isomerase: fabA; 3-hydroxyacyl-[acyl-carrier-protein] dehydratase: fabZ.
Step 16: trans-Dec-2-enoyl-[acp] <=> Decanoyl-[acp]. Decanoyl-[acp] + NAD+ <=> trans-Dec-2-enoyl-[acp] + NADH + H+ (R04961, EC 1.3.1.9). Catalysed by enoyl-[acyl-carrier protein] reductase I: fabI, K3J57_11020. Alternatively: Decanoyl-[acp] + NADP+ <=> trans-Dec-2-enoyl-[acp] + NADPH + H+ (R04962, EC 1.3.1.10). Catalysed by enoyl-[acyl-carrier protein] reductase I: fabI, K3J57_11020.
Step 17: Decanoyl-[acp] + Malonyl-[acyl-carrier protein] <=> 3-Oxododecanoyl-[acp]. Decanoyl-[acp] + Malonyl-[acyl-carrier protein] <=> 3-Oxododecanoyl-[acp] + CO2 + Acyl-carrier protein (R04963, EC 2.3.1.179, 2.3.1.41). Catalysed by 3-oxoacyl-[acyl-carrier-protein] synthase I: fabB; 3-oxoacyl-[acyl-carrier-protein] synthase II: fabF.
Step 18: 3-Oxododecanoyl-[acp] <=> (3R)-3-Hydroxydodecanoyl-[acyl-carrier protein]. (3R)-3-Hydroxydodecanoyl-[acyl-carrier protein] + NADP+ <=> 3-Oxododecanoyl-[acp] + NADPH + H+ (R04964, EC 1.1.1.100). Catalysed by 3-oxoacyl-[acyl-carrier protein] reductase: K3J57_03085, fabG, K3J57_08305.
Step 19: (3R)-3-Hydroxydodecanoyl-[acyl-carrier protein] <=> trans-Dodec-2-enoyl-[acp]. (3R)-3-Hydroxydodecanoyl-[acyl-carrier protein] <=> trans-Dodec-2-enoyl-[acp] + H2O (R04965, EC 4.2.1.59). Catalysed by 3-hydroxyacyl-[acyl-carrier protein] dehydratase / trans-2-decenoyl-[acyl-carrier protein] isomerase: fabA; 3-hydroxyacyl-[acyl-carrier-protein] dehydratase: fabZ.
Step 20: trans-Dodec-2-enoyl-[acp] <=> Dodecanoyl-[acyl-carrier protein]. Dodecanoyl-[acyl-carrier protein] + NAD+ <=> trans-Dodec-2-enoyl-[acp] + NADH + H+ (R04724, EC 1.3.1.9). Catalysed by enoyl-[acyl-carrier protein] reductase I: fabI, K3J57_11020. Alternatively: Dodecanoyl-[acyl-carrier protein] + NADP+ <=> trans-Dodec-2-enoyl-[acp] + NADPH + H+ (R04725, EC 1.3.1.10). Catalysed by enoyl-[acyl-carrier protein] reductase I: fabI, K3J57_11020.
Step 21: Dodecanoyl-[acyl-carrier protein] + Malonyl-[acyl-carrier protein] <=> 3-Oxotetradecanoyl-[acp]. Dodecanoyl-[acyl-carrier protein] + Malonyl-[acyl-carrier protein] <=> 3-Oxotetradecanoyl-[acp] + CO2 + Acyl-carrier protein (R04726, EC 2.3.1.179, 2.3.1.41). Catalysed by 3-oxoacyl-[acyl-carrier-protein] synthase I: fabB; 3-oxoacyl-[acyl-carrier-protein] synthase II: fabF.
Step 22: 3-Oxotetradecanoyl-[acp] <=> (3R)-3-Hydroxytetradecanoyl-[acyl-carrier protein]. (3R)-3-Hydroxytetradecanoyl-[acyl-carrier protein] + NADP+ <=> 3-Oxotetradecanoyl-[acp] + NADPH + H+ (R04566, EC 1.1.1.100). Catalysed by 3-oxoacyl-[acyl-carrier protein] reductase: K3J57_03085, fabG, K3J57_08305.
Step 23: (3R)-3-Hydroxytetradecanoyl-[acyl-carrier protein] <=> trans-Tetradec-2-enoyl-[acp]. (3R)-3-Hydroxytetradecanoyl-[acyl-carrier protein] <=> trans-Tetradec-2-enoyl-[acp] + H2O (R04568, EC 4.2.1.59). Catalysed by 3-hydroxyacyl-[acyl-carrier protein] dehydratase / trans-2-decenoyl-[acyl-carrier protein] isomerase: fabA; 3-hydroxyacyl-[acyl-carrier-protein] dehydratase: fabZ.
Step 24: trans-Tetradec-2-enoyl-[acp] <=> Tetradecanoyl-[acp]. Tetradecanoyl-[acp] + NAD+ <=> trans-Tetradec-2-enoyl-[acp] + NADH + H+ (R04966, EC 1.3.1.9). Catalysed by enoyl-[acyl-carrier protein] reductase I: fabI, K3J57_11020. Alternatively: Tetradecanoyl-[acp] + NADP+ <=> trans-Tetradec-2-enoyl-[acp] + NADPH + H+ (R04967, EC 1.3.1.10). Catalysed by enoyl-[acyl-carrier protein] reductase I: fabI, K3J57_11020.
Step 25: Tetradecanoyl-[acp] + Malonyl-[acyl-carrier protein] <=> 3-Oxohexadecanoyl-[acp]. Tetradecanoyl-[acp] + Malonyl-[acyl-carrier protein] <=> 3-Oxohexadecanoyl-[acp] + CO2 + Acyl-carrier protein (R04968, EC 2.3.1.179, 2.3.1.41). Catalysed by 3-oxoacyl-[acyl-carrier-protein] synthase I: fabB; 3-oxoacyl-[acyl-carrier-protein] synthase II: fabF.
Step 26: 3-Oxohexadecanoyl-[acp] <=> (3R)-3-Hydroxypalmitoyl-[acyl-carrier protein]. (3R)-3-Hydroxypalmitoyl-[acyl-carrier protein] + NADP+ <=> 3-Oxohexadecanoyl-[acp] + NADPH + H+ (R04543, EC 1.1.1.100). Catalysed by 3-oxoacyl-[acyl-carrier protein] reductase: K3J57_03085, fabG, K3J57_08305.
Step 27: (3R)-3-Hydroxypalmitoyl-[acyl-carrier protein] <=> trans-Hexadec-2-enoyl-[acp]. (3R)-3-Hydroxypalmitoyl-[acyl-carrier protein] <=> trans-Hexadec-2-enoyl-[acp] + H2O (R04544, EC 4.2.1.59). Catalysed by 3-hydroxyacyl-[acyl-carrier protein] dehydratase / trans-2-decenoyl-[acyl-carrier protein] isomerase: fabA; 3-hydroxyacyl-[acyl-carrier-protein] dehydratase: fabZ.
Step 28: trans-Hexadec-2-enoyl-[acp] <=> Hexadecanoyl-[acp]. Hexadecanoyl-[acp] + NAD+ <=> trans-Hexadec-2-enoyl-[acp] + NADH + H+ (R04969, EC 1.3.1.9). Catalysed by enoyl-[acyl-carrier protein] reductase I: fabI, K3J57_11020. Alternatively: Hexadecanoyl-[acp] + NADP+ <=> trans-Hexadec-2-enoyl-[acp] + NADPH + H+ (R04970, EC 1.3.1.10). Catalysed by enoyl-[acyl-carrier protein] reductase I: fabI, K3J57_11020.

[Ethylmalonyl pathway (module M00373, complete in this genome)]
Step 1: Acetyl-CoA <=> Acetoacetyl-CoA. 2 Acetyl-CoA <=> CoA + Acetoacetyl-CoA (R00238, EC 2.3.1.9). Catalysed by acetyl-CoA C-acetyltransferase: K3J57_03715, K3J57_04115, K3J57_11490, K3J57_11655, K3J57_13175.
Step 2: Acetoacetyl-CoA <=> (R)-3-Hydroxybutanoyl-CoA. (R)-3-Hydroxybutanoyl-CoA + NADP+ <=> Acetoacetyl-CoA + NADPH + H+ (R01977, EC 1.1.1.36). Catalysed by acetoacetyl-CoA reductase: phbB (K3J57_11485).
Step 3: (R)-3-Hydroxybutanoyl-CoA <=> Crotonoyl-CoA. (R)-3-Hydroxybutanoyl-CoA <=> Crotonoyl-CoA + H2O (R03027, EC 4.2.1.55). Catalysed by 3-hydroxybutyryl-CoA dehydratase: K3J57_02630.
Step 4: Crotonoyl-CoA <=> (2S)-Ethylmalonyl-CoA. (2S)-Ethylmalonyl-CoA + NADP+ <=> Crotonoyl-CoA + CO2 + NADPH + H+ (R09291, EC 1.3.1.85). Catalysed by crotonyl-CoA carboxylase/reductase: ccrA (K3J57_10545).
Step 5: (2S)-Ethylmalonyl-CoA <=> (2R)-Ethylmalonyl-CoA (R09979, EC 5.1.99.1). Catalysed by methylmalonyl-CoA/ethylmalonyl-CoA epimerase: mce (K3J57_11330).
Step 6: (2R)-Ethylmalonyl-CoA <=> (2S)-Methylsuccinyl-CoA (R09292, EC 5.4.99.63). Catalysed by ethylmalonyl-CoA mutase: K3J57_10555.
Step 7: (2S)-Methylsuccinyl-CoA <=> 2-Methylfumaryl-CoA. (2S)-Methylsuccinyl-CoA + Electron-transferring flavoprotein <=> 2-Methylfumaryl-CoA + Reduced electron-transferring flavoprotein (R09293, EC 1.3.8.12). Catalysed by (2S)-methylsuccinyl-CoA dehydrogenase: K3J57_01055.
Step 8: 2-Methylfumaryl-CoA <=> L-erythro-3-Methylmalyl-CoA. L-erythro-3-Methylmalyl-CoA <=> 2-Methylfumaryl-CoA + H2O (R05076, EC 4.2.1.148). Catalysed by 2-methylfumaryl-CoA hydratase: K3J57_02785.
Step 9: L-erythro-3-Methylmalyl-CoA <=> Propanoyl-CoA + Glyoxylate. Propanoyl-CoA + Glyoxylate <=> L-erythro-3-Methylmalyl-CoA (R00934, EC 4.1.3.24). Catalysed by malyl-CoA/(S)-citramalyl-CoA lyase: K3J57_12105.
Step 10: Glyoxylate <=> L-Malyl-CoA. L-Malyl-CoA <=> Acetyl-CoA + Glyoxylate (R00473, EC 4.1.3.24). Catalysed by malyl-CoA/(S)-citramalyl-CoA lyase: K3J57_12105.
Step 11: L-Malyl-CoA <=> (S)-Malate. L-Malyl-CoA + H2O <=> (S)-Malate + CoA (R10612, EC 3.1.2.30). Catalysed by (3S)-malyl-CoA thioesterase: K3J57_02795.
Step 12: From the product of step 9: Propanoyl-CoA <=> (S)-Methylmalonyl-CoA. ATP + Propanoyl-CoA + HCO3- <=> ADP + Orthophosphate + (S)-Methylmalonyl-CoA (R01859, EC 6.4.1.3). Catalysed by propionyl-CoA carboxylase alpha subunit: K3J57_03300; propionyl-CoA carboxylase beta subunit: K3J57_03275.
Step 13: (S)-Methylmalonyl-CoA <=> (R)-Methylmalonyl-CoA. (R)-Methylmalonyl-CoA <=> (S)-Methylmalonyl-CoA (R02765, EC 5.1.99.1). Catalysed by methylmalonyl-CoA/ethylmalonyl-CoA epimerase: mce.
Step 14: (R)-Methylmalonyl-CoA <=> Succinyl-CoA (R00833, EC 5.4.99.2). Catalysed by methylmalonyl-CoA mutase: scpA (K3J57_03310).

[Citrate cycle (TCA cycle, Krebs cycle) (module M00009, complete in this genome)]
Step 1: Acetyl-CoA + Oxaloacetate <=> Citrate. Citrate + CoA <=> Acetyl-CoA + H2O + Oxaloacetate (R00351, EC 2.3.3.1). Catalysed by citrate synthase: K3J57_00100, gltA (K3J57_09015).
Step 2: Citrate <=> Isocitrate. Citrate <=> cis-Aconitate + H2O (R01325, EC 4.2.1.3). Catalysed by aconitate hydratase 2 / 2-methylisocitrate dehydratase: K3J57_15880. Then: Isocitrate <=> cis-Aconitate + H2O (R01900, EC 4.2.1.3). Catalysed by aconitate hydratase 2 / 2-methylisocitrate dehydratase: K3J57_15880. Alternatively: Citrate <=> Isocitrate (R01324, EC 4.2.1.3). Catalysed by aconitate hydratase 2 / 2-methylisocitrate dehydratase: K3J57_15880.
Step 3: Isocitrate <=> 2-Oxoglutarate. Isocitrate + NADP+ <=> Oxalosuccinate + NADPH + H+ (R01899, EC 1.1.1.42). Catalysed by isocitrate dehydrogenase: K3J57_13740. Then: Oxalosuccinate <=> 2-Oxoglutarate + CO2 (R00268, EC 1.1.1.42). Catalysed by isocitrate dehydrogenase: K3J57_13740. Alternatively: Isocitrate + NADP+ <=> 2-Oxoglutarate + CO2 + NADPH + H+ (R00267, EC 1.1.1.42). Catalysed by isocitrate dehydrogenase: K3J57_13740. Alternatively: Isocitrate + NAD+ <=> 2-Oxoglutarate + CO2 + NADH + H+ (R00709, EC 1.1.1.41). Catalysed by isocitrate dehydrogenase (NAD+): K3J57_13735.
Step 4: 2-Oxoglutarate + Enzyme N6-(lipoyl)lysine => [Dihydrolipoyllysine-residue succinyltransferase] S-succinyldihydrolipoyllysine. 2-Oxoglutarate + Thiamin diphosphate <=> 3-Carboxy-1-hydroxypropyl-ThPP + CO2 (R00621, EC 1.2.4.2). Catalysed by 2-oxoglutarate dehydrogenase E1 component: K3J57_02830. Then: 3-Carboxy-1-hydroxypropyl-ThPP + Enzyme N6-(lipoyl)lysine <=> [Dihydrolipoyllysine-residue succinyltransferase] S-succinyldihydrolipoyllysine + Thiamin diphosphate (R03316, EC 1.2.4.2). Catalysed by 2-oxoglutarate dehydrogenase E1 component: K3J57_02830. Alternatively: 2-Oxoglutarate + Enzyme N6-(lipoyl)lysine <=> [Dihydrolipoyllysine-residue succinyltransferase] S-succinyldihydrolipoyllysine + CO2 (R01700, EC 1.2.4.2). Catalysed by 2-oxoglutarate dehydrogenase E1 component: K3J57_02830.
Step 5: [Dihydrolipoyllysine-residue succinyltransferase] S-succinyldihydrolipoyllysine => Succinyl-CoA + Enzyme N6-(dihydrolipoyl)lysine. Succinyl-CoA + Enzyme N6-(dihydrolipoyl)lysine <=> CoA + [Dihydrolipoyllysine-residue succinyltransferase] S-succinyldihydrolipoyllysine (R02570, EC 2.3.1.61). Catalysed by 2-oxoglutarate dehydrogenase E2 component (dihydrolipoamide succinyltransferase): odhB (K3J57_02835).
Step 6: Enzyme N6-(dihydrolipoyl)lysine <=> Enzyme N6-(lipoyl)lysine. Enzyme N6-(dihydrolipoyl)lysine + NAD+ <=> Enzyme N6-(lipoyl)lysine + NADH + H+ (R07618, EC 1.8.1.4). Catalysed by dihydrolipoyl dehydrogenase: lpdA (K3J57_02845), lpdA (K3J57_07580).
Step 7: Succinyl-CoA <=> Succinate. ATP + Succinate + CoA <=> ADP + Orthophosphate + Succinyl-CoA (R00405, EC 6.2.1.5). Catalysed by succinyl-CoA synthetase alpha subunit: sucD (K3J57_02825); succinyl-CoA synthetase beta subunit: sucC (K3J57_02820).
Step 8: Succinate <=> Fumarate. Quinone + Succinate <=> Hydroquinone + Fumarate (R02164, EC 1.3.5.1). Catalysed by succinate dehydrogenase flavoprotein subunit: sdhA (K3J57_02770); succinate dehydrogenase iron-sulfur subunit: K3J57_02765; succinate dehydrogenase cytochrome b subunit: sdhC (K3J57_02780); succinate dehydrogenase membrane anchor subunit: sdhD (K3J57_02775).
Step 9: Fumarate <=> (S)-Malate. (S)-Malate <=> Fumarate + H2O (R01082, EC 4.2.1.2). Catalysed by fumarate hydratase, class II: fumC (K3J57_07945).
Step 10: (S)-Malate <=> Oxaloacetate. (S)-Malate + NAD+ <=> Oxaloacetate + NADH + H+ (R00342, EC 1.1.1.37). Catalysed by malate dehydrogenase: mdh (K3J57_02810).

[Valine/isoleucine biosynthesis, pyruvate => valine / 2-oxobutanoate => isoleucine (module M00019, complete in this genome)]
Step 1: Pyruvate <=> (S)-2-Acetolactate. (S)-2-Acetolactate + CO2 <=> 2 Pyruvate (R00226, EC 2.2.1.6). Catalysed by acetolactate synthase I/II/III large subunit: K3J57_00130, K3J57_07475; acetolactate synthase I/III small subunit: ilvN (K3J57_07480).
Step 2: (S)-2-Acetolactate <=> 3-Hydroxy-3-methyl-2-oxobutanoic acid (R05071, EC 1.1.1.86). Catalysed by ketol-acid reductoisomerase: ilvC (K3J57_10125).
Step 3: 3-Hydroxy-3-methyl-2-oxobutanoic acid => (R)-2,3-Dihydroxy-3-methylbutanoate. (R)-2,3-Dihydroxy-3-methylbutanoate + NADP+ <=> 3-Hydroxy-3-methyl-2-oxobutanoic acid + NADPH + H+ (R04440, EC 1.1.1.86). Catalysed by ketol-acid reductoisomerase: ilvC.
* Alternative to steps 2-3: (S)-2-Acetolactate => (R)-2,3-Dihydroxy-3-methylbutanoate. (R)-2,3-Dihydroxy-3-methylbutanoate + NADP+ <=> (S)-2-Acetolactate + NADPH + H+ (R04439, EC 1.1.1.86). Catalysed by ketol-acid reductoisomerase: ilvC.
Step 4: (R)-2,3-Dihydroxy-3-methylbutanoate <=> 3-Methyl-2-oxobutanoic acid. (R)-2,3-Dihydroxy-3-methylbutanoate <=> 3-Methyl-2-oxobutanoic acid + H2O (R04441, EC 4.2.1.9). Catalysed by dihydroxy-acid dehydratase: ilvD (K3J57_14485).
Step 5: 3-Methyl-2-oxobutanoic acid <=> L-Valine. L-Valine + 2-Oxoglutarate <=> 3-Methyl-2-oxobutanoic acid + L-Glutamate (R01214, EC 2.6.1.42). Catalysed by branched-chain amino acid aminotransferase: K3J57_10440, K3J57_14760.
Step 6: New starting compound: 2-Oxobutanoate <=> (S)-2-Aceto-2-hydroxybutanoate. Pyruvate + 2-Oxobutanoate <=> (S)-2-Aceto-2-hydroxybutanoate + CO2 (R08648, EC 2.2.1.6). Catalysed by acetolactate synthase I/II/III large subunit: K3J57_00130, K3J57_07475; acetolactate synthase I/III small subunit: ilvN.
Step 7: (S)-2-Aceto-2-hydroxybutanoate <=> (R)-3-Hydroxy-3-methyl-2-oxopentanoate (R05069, EC 1.1.1.86). Catalysed by ketol-acid reductoisomerase: ilvC.
Step 8: (R)-3-Hydroxy-3-methyl-2-oxopentanoate => (R)-2,3-Dihydroxy-3-methylpentanoate. (R)-2,3-Dihydroxy-3-methylpentanoate + NADP+ <=> (R)-3-Hydroxy-3-methyl-2-oxopentanoate + NADPH + H+ (R05068, EC 1.1.1.86). Catalysed by ketol-acid reductoisomerase: ilvC.
Step 9: (R)-2,3-Dihydroxy-3-methylpentanoate <=> (S)-3-Methyl-2-oxopentanoic acid. (R)-2,3-Dihydroxy-3-methylpentanoate <=> (S)-3-Methyl-2-oxopentanoic acid + H2O (R05070, EC 4.2.1.9). Catalysed by dihydroxy-acid dehydratase: ilvD.
Step 10: (S)-3-Methyl-2-oxopentanoic acid <=> L-Isoleucine. L-Isoleucine + 2-Oxoglutarate <=> (S)-3-Methyl-2-oxopentanoic acid + L-Glutamate (R02199, EC 2.6.1.42). Catalysed by branched-chain amino acid aminotransferase: K3J57_10440, K3J57_14760.

[De novo purine biosynthesis, PRPP + glutamine => IMP (module M00048, complete in this genome)]
Step 1: 5-Phospho-alpha-D-ribose 1-diphosphate + L-Glutamine <=> 5-Phosphoribosylamine. 5-Phosphoribosylamine + Diphosphate + L-Glutamate <=> L-Glutamine + 5-Phospho-alpha-D-ribose 1-diphosphate + H2O (R01072, EC 2.4.2.14). Catalysed by amidophosphoribosyltransferase: purF (K3J57_04980).
Step 2: 5-Phosphoribosylamine <=> 5'-Phosphoribosylglycinamide. ATP + 5-Phosphoribosylamine + Glycine <=> ADP + Orthophosphate + 5'-Phosphoribosylglycinamide (R04144, EC 6.3.4.13). Catalysed by phosphoribosylamine---glycine ligase: purD (K3J57_01875).
Step 3: 5'-Phosphoribosylglycinamide <=> 5'-Phosphoribosyl-N-formylglycinamide. 10-Formyltetrahydrofolate + 5'-Phosphoribosylglycinamide <=> Tetrahydrofolate + 5'-Phosphoribosyl-N-formylglycinamide (R04325, EC 2.1.2.2). Catalysed by phosphoribosylglycinamide formyltransferase 1: purN (K3J57_05935).
Step 4: 5'-Phosphoribosyl-N-formylglycinamide <=> 2-(Formamido)-N1-(5'-phosphoribosyl)acetamidine. ATP + 5'-Phosphoribosyl-N-formylglycinamide + L-Glutamine + H2O <=> ADP + Orthophosphate + 2-(Formamido)-N1-(5'-phosphoribosyl)acetamidine + L-Glutamate (R04463, EC 6.3.5.3). Catalysed by phosphoribosylformylglycinamidine synthase subunit PurS: purS (K3J57_05995); phosphoribosylformylglycinamidine synthase subunit PurQ / glutaminase: purQ (K3J57_06000); phosphoribosylformylglycinamidine synthase subunit PurL: purL (K3J57_09080).
Step 5: 2-(Formamido)-N1-(5'-phosphoribosyl)acetamidine <=> Aminoimidazole ribotide. ATP + 2-(Formamido)-N1-(5'-phosphoribosyl)acetamidine <=> ADP + Orthophosphate + Aminoimidazole ribotide (R04208, EC 6.3.3.1). Catalysed by phosphoribosylformylglycinamidine cyclo-ligase: purM (K3J57_05930).
Step 6: Aminoimidazole ribotide <=> 5-Carboxyamino-1-(5-phospho-D-ribosyl)imidazole. ATP + Aminoimidazole ribotide + HCO3- <=> ADP + Orthophosphate + 5-Carboxyamino-1-(5-phospho-D-ribosyl)imidazole (R07404, EC 6.3.4.18). Catalysed by 5-(carboxyamino)imidazole ribonucleotide synthase: K3J57_03385.
Step 7: 5-Carboxyamino-1-(5-phospho-D-ribosyl)imidazole <=> 1-(5-Phospho-D-ribosyl)-5-amino-4-imidazolecarboxylate (R07405, EC 5.4.99.18). Catalysed by 5-(carboxyamino)imidazole ribonucleotide mutase: purE (K3J57_03390).
Step 8: 1-(5-Phospho-D-ribosyl)-5-amino-4-imidazolecarboxylate <=> 1-(5'-Phosphoribosyl)-5-amino-4-(N-succinocarboxamide)-imidazole. ATP + 1-(5-Phospho-D-ribosyl)-5-amino-4-imidazolecarboxylate + L-Aspartate <=> ADP + Orthophosphate + 1-(5'-Phosphoribosyl)-5-amino-4-(N-succinocarboxamide)-imidazole (R04591, EC 6.3.2.6). Catalysed by phosphoribosylaminoimidazole-succinocarboxamide synthase: K3J57_05990.
Step 9: 1-(5'-Phosphoribosyl)-5-amino-4-(N-succinocarboxamide)-imidazole <=> 1-(5'-Phosphoribosyl)-5-amino-4-imidazolecarboxamide. 1-(5'-Phosphoribosyl)-5-amino-4-(N-succinocarboxamide)-imidazole <=> Fumarate + 1-(5'-Phosphoribosyl)-5-amino-4-imidazolecarboxamide (R04559, EC 4.3.2.2). Catalysed by adenylosuccinate lyase: purB (K3J57_09370).
Step 10: 1-(5'-Phosphoribosyl)-5-amino-4-imidazolecarboxamide <=> 1-(5'-Phosphoribosyl)-5-formamido-4-imidazolecarboxamide. 10-Formyltetrahydrofolate + 1-(5'-Phosphoribosyl)-5-amino-4-imidazolecarboxamide <=> Tetrahydrofolate + 1-(5'-Phosphoribosyl)-5-formamido-4-imidazolecarboxamide (R04560, EC 2.1.2.3). Catalysed by phosphoribosylaminoimidazolecarboxamide formyltransferase / IMP cyclohydrolase: purH (K3J57_12365).
Step 11: 1-(5'-Phosphoribosyl)-5-formamido-4-imidazolecarboxamide <=> IMP. IMP + H2O <=> 1-(5'-Phosphoribosyl)-5-formamido-4-imidazolecarboxamide (R01127, EC 3.5.4.10). Catalysed by phosphoribosylaminoimidazolecarboxamide formyltransferase / IMP cyclohydrolase: purH.

[Lysine biosynthesis, succinyl-DAP pathway, aspartate => lysine (module M00016, complete in this genome)]
Step 1: L-Aspartate <=> 4-Phospho-L-aspartate. ATP + L-Aspartate <=> ADP + 4-Phospho-L-aspartate (R00480, EC 2.7.2.4). Catalysed by aspartate kinase: K3J57_09520, K3J57_13415.
Step 2: 4-Phospho-L-aspartate <=> L-Aspartate 4-semialdehyde. L-Aspartate 4-semialdehyde + Orthophosphate + NADP+ <=> 4-Phospho-L-aspartate + NADPH + H+ (R02291, EC 1.2.1.11). Catalysed by aspartate-semialdehyde dehydrogenase: K3J57_11680.
Step 3: L-Aspartate 4-semialdehyde <=> (2S,4S)-4-Hydroxy-2,3,4,5-tetrahydrodipicolinate. L-Aspartate 4-semialdehyde + Pyruvate <=> (2S,4S)-4-Hydroxy-2,3,4,5-tetrahydrodipicolinate + H2O (R10147, EC 4.3.3.7). Catalysed by 4-hydroxy-tetrahydrodipicolinate synthase: dapA (K3J57_00735).
Step 4: (2S,4S)-4-Hydroxy-2,3,4,5-tetrahydrodipicolinate <=> 2,3,4,5-Tetrahydrodipicolinate. 2,3,4,5-Tetrahydrodipicolinate + NAD+ + H2O <=> (2S,4S)-4-Hydroxy-2,3,4,5-tetrahydrodipicolinate + NADH + H+ (R04198, EC 1.17.1.8). Catalysed by 4-hydroxy-tetrahydrodipicolinate reductase: dapB (K3J57_12385). Alternatively: 2,3,4,5-Tetrahydrodipicolinate + NADP+ + H2O <=> (2S,4S)-4-Hydroxy-2,3,4,5-tetrahydrodipicolinate + NADPH + H+ (R04199, EC 1.17.1.8). Catalysed by 4-hydroxy-tetrahydrodipicolinate reductase: dapB.
Step 5: 2,3,4,5-Tetrahydrodipicolinate <=> N-Succinyl-2-L-amino-6-oxoheptanedioate. Succinyl-CoA + 2,3,4,5-Tetrahydrodipicolinate + H2O <=> CoA + N-Succinyl-2-L-amino-6-oxoheptanedioate (R04365, EC 2.3.1.117). Catalysed by 2,3,4,5-tetrahydropyridine-2,6-dicarboxylate N-succinyltransferase: dapD (K3J57_12515).
Step 6: N-Succinyl-2-L-amino-6-oxoheptanedioate <=> N-Succinyl-LL-2,6-diaminoheptanedioate. N-Succinyl-LL-2,6-diaminoheptanedioate + 2-Oxoglutarate <=> N-Succinyl-2-L-amino-6-oxoheptanedioate + L-Glutamate (R04475, EC 2.6.1.17). Catalysed by acetylornithine/N-succinyldiaminopimelate aminotransferase: K3J57_11265.
Step 7: N-Succinyl-LL-2,6-diaminoheptanedioate <=> LL-2,6-Diaminoheptanedioate. N-Succinyl-LL-2,6-diaminoheptanedioate + H2O <=> Succinate + LL-2,6-Diaminoheptanedioate (R02734, EC 3.5.1.18). Catalysed by succinyl-diaminopimelate desuccinylase: K3J57_02060, dapE (K3J57_12555).
Step 8: LL-2,6-Diaminoheptanedioate <=> meso-2,6-Diaminoheptanedioate (R02735, EC 5.1.1.7). Catalysed by diaminopimelate epimerase: dapF (K3J57_14575).
Step 9: meso-2,6-Diaminoheptanedioate <=> L-Lysine. meso-2,6-Diaminoheptanedioate <=> L-Lysine + CO2 (R00451, EC 4.1.1.20). Catalysed by diaminopimelate decarboxylase: lysA (K3J57_11530).

[Gluconeogenesis, oxaloacetate => fructose-6P (module M00003, complete in this genome)]
Step 1: Oxaloacetate <=> Phosphoenolpyruvate. ATP + Oxaloacetate <=> ADP + Phosphoenolpyruvate + CO2 (R00341, EC 4.1.1.49). Catalysed by phosphoenolpyruvate carboxykinase (ATP): K3J57_01070.
Step 2: Phosphoenolpyruvate <=> 2-Phospho-D-glycerate. 2-Phospho-D-glycerate <=> Phosphoenolpyruvate + H2O (R00658, EC 4.2.1.11). Catalysed by enolase 1/2/3: eno (K3J57_04560).
Step 3: 2-Phospho-D-glycerate <=> 3-Phospho-D-glycerate (R01518, EC 5.4.2.12). Catalysed by 2,3-bisphosphoglycerate-independent phosphoglycerate mutase: gpmI (K3J57_12600).
Step 4: 3-Phospho-D-glycerate <=> 3-Phospho-D-glyceroyl phosphate. ATP + 3-Phospho-D-glycerate <=> ADP + 3-Phospho-D-glyceroyl phosphate (R01512, EC 2.7.2.3). Catalysed by phosphoglycerate kinase: K3J57_05245.
Step 5: 3-Phospho-D-glyceroyl phosphate <=> D-Glyceraldehyde 3-phosphate. D-Glyceraldehyde 3-phosphate + Orthophosphate + NAD+ <=> 3-Phospho-D-glyceroyl phosphate + NADH + H+ (R01061, EC 1.2.1.12). Catalysed by glyceraldehyde 3-phosphate dehydrogenase (phosphorylating): gap (K3J57_09125), gap (K3J57_09135), K3J57_15800.
Step 6: D-Glyceraldehyde 3-phosphate <=> Glycerone phosphate (R01015, EC 5.3.1.1). Catalysed by triosephosphate isomerase (TIM): tpiA (K3J57_04735).
Step 7: Glycerone phosphate + D-Glyceraldehyde 3-phosphate <=> D-Fructose 1,6-bisphosphate. D-Fructose 1,6-bisphosphate <=> Glycerone phosphate + D-Glyceraldehyde 3-phosphate (R01068, EC 4.1.2.13). Catalysed by fructose-bisphosphate aldolase, class I: K3J57_05235; fructose-bisphosphate aldolase, class II: K3J57_10710.
Step 8: D-Fructose 1,6-bisphosphate <=> D-Fructose 6-phosphate. D-Fructose 1,6-bisphosphate + H2O <=> D-Fructose 6-phosphate + Orthophosphate (R00762, EC 3.1.3.11). Catalysed by fructose-1,6-bisphosphatase II / sedoheptulose-1,7-bisphosphatase: glpX (K3J57_08180).

[PreQ1 biosynthesis, GTP => 7-Aminomethyl-7-deazaguanine (module M00988, complete in this genome)]
Step 1: GTP <=> Formamidopyrimidine nucleoside triphosphate. GTP + H2O <=> Formamidopyrimidine nucleoside triphosphate (R00428, EC 3.5.4.16). Catalysed by GTP cyclohydrolase IB: folE2 (K3J57_10200).
Step 2: Formamidopyrimidine nucleoside triphosphate <=> 2,5-Diaminopyrimidine nucleoside triphosphate. Formamidopyrimidine nucleoside triphosphate + H2O <=> 2,5-Diaminopyrimidine nucleoside triphosphate + Formate (R05046, EC 3.5.4.16). Catalysed by GTP cyclohydrolase IB: folE2.
Step 3: 2,5-Diaminopyrimidine nucleoside triphosphate <=> 2,5-Diamino-6-(5'-triphosphoryl-3',4'-trihydroxy-2'-oxopentyl)-amino-4-oxopyrimidine (R05048, EC 3.5.4.16). Catalysed by GTP cyclohydrolase IB: folE2.
Step 4: 2,5-Diamino-6-(5'-triphosphoryl-3',4'-trihydroxy-2'-oxopentyl)-amino-4-oxopyrimidine <=> 7,8-Dihydroneopterin 3'-triphosphate. 7,8-Dihydroneopterin 3'-triphosphate + H2O <=> 2,5-Diamino-6-(5'-triphosphoryl-3',4'-trihydroxy-2'-oxopentyl)-amino-4-oxopyrimidine (R04639, EC 3.5.4.16). Catalysed by GTP cyclohydrolase IB: folE2.
Step 5: 7,8-Dihydroneopterin 3'-triphosphate <=> 6-Carboxy-5,6,7,8-tetrahydropterin. 7,8-Dihydroneopterin 3'-triphosphate + H2O <=> 6-Carboxy-5,6,7,8-tetrahydropterin + Acetaldehyde + Triphosphate (R09959, EC 4.1.2.50). Catalysed by 6-pyruvoyltetrahydropterin/6-carboxytetrahydropterin synthase: queD (K3J57_03885).
Step 6: 6-Carboxy-5,6,7,8-tetrahydropterin <=> 7-Carboxy-7-carbaguanine. 6-Carboxy-5,6,7,8-tetrahydropterin <=> 7-Carboxy-7-carbaguanine + Ammonia (R10002, EC 4.3.99.3). Catalysed by 7-carboxy-7-deazaguanine synthase: queE (K3J57_03880).
Step 7: 7-Carboxy-7-carbaguanine <=> 7-Cyano-7-carbaguanine. 2 ATP + Ammonia + 7-Carboxy-7-carbaguanine <=> 2 AMP + 2 Diphosphate + 7-Cyano-7-carbaguanine (R09978, EC 6.3.4.20). Catalysed by 7-cyano-7-deazaguanine synthase: queC (K3J57_03890).
